A KEGG organism pathway
Organism: Shewanella sp. Arc9-LZ (Prokaryotes > Bacteria > other Gammaproteobacteria > Shewanella) (part 2 of 2)
Derived from the reference map by orthology, which does not show that the pathway is active here.

Further reactions:
* 2-Oxoglutarate <=> Succinyl-CoA. 2-Oxoglutarate + CoA + NAD+ <=> Succinyl-CoA + CO2 + NADH + H+ (R08549, EC 1.2.1.105). Catalysed by 2-oxoglutarate dehydrogenase E1 component: sucA (GUY17_12430); dihydrolipoyl dehydrogenase: lpdA; 2-oxoglutarate dehydrogenase E2 component (dihydrolipoamide succinyltransferase): odhB (GUY17_12425).
* 4-Aminobutanoate <=> Succinate semialdehyde. 4-Aminobutanoate + 2-Oxoglutarate <=> Succinate semialdehyde + L-Glutamate (R01648, EC 2.6.1.19). Catalysed by 4-aminobutyrate aminotransferase / (S)-3-amino-2-methylpropionate transaminase / 5-aminovalerate transaminase: gabT.
* L-Glutamate <=> L-Glutamyl-tRNA(Glu). tRNA(Glu) + L-Glutamate + ATP <=> L-Glutamyl-tRNA(Glu) + Diphosphate + AMP (R05578, EC 6.1.1.17). Catalysed by glutamyl-tRNA synthetase: gltX (GUY17_14530).
* L-Glutamyl-tRNA(Glu) <=> (S)-4-Amino-5-oxopentanoate. L-Glutamyl-tRNA(Glu) + NADPH + H+ <=> (S)-4-Amino-5-oxopentanoate + tRNA(Glu) + NADP+ (R04109, EC 1.2.1.70). Catalysed by glutamyl-tRNA reductase: hemA (GUY17_16565).
* (S)-4-Amino-5-oxopentanoate <=> 5-Aminolevulinate. 5-Aminolevulinate <=> (S)-4-Amino-5-oxopentanoate (R02272, EC 5.4.3.8). Catalysed by glutamate-1-semialdehyde 2,1-aminomutase: hemL (GUY17_15945).
* 5-Aminolevulinate <=> Porphobilinogen. 2 5-Aminolevulinate <=> Porphobilinogen + 2 H2O (R00036, EC 4.2.1.24). Catalysed by porphobilinogen synthase: hemB (GUY17_02580).
* Porphobilinogen <=> Hydroxymethylbilane. 4 Porphobilinogen + H2O <=> Hydroxymethylbilane + 4 Ammonia (R00084, EC 2.5.1.61). Catalysed by hydroxymethylbilane synthase: hemC (GUY17_02435).
* Hydroxymethylbilane <=> Uroporphyrinogen III. Hydroxymethylbilane <=> Uroporphyrinogen III + H2O (R03165, EC 4.2.1.75). Catalysed by uroporphyrinogen-III synthase: GUY17_02430.
* Uroporphyrinogen III <=> Precorrin 2. 2 S-Adenosyl-L-methionine + Uroporphyrinogen III <=> 2 S-Adenosyl-L-homocysteine + Precorrin 2 (R03194, EC 2.1.1.107). Catalysed by uroporphyrin-III C-methyltransferase: cobA (GUY17_03670), cobA (GUY17_12865); uroporphyrin-III C-methyltransferase: GUY17_02425.
* Isocitrate <=> Glyoxylate. Isocitrate <=> Succinate + Glyoxylate (R00479, EC 4.1.3.1). Catalysed by isocitrate/methylisocitrate lyase: GUY17_03930, aceA.
* Isocitrate <=> 2-Oxoglutarate. Isocitrate + NAD+ <=> 2-Oxoglutarate + CO2 + NADH + H+ (R00709, EC 1.1.1.41). Catalysed by isocitrate dehydrogenase (NAD+): GUY17_14850.
* 3-Phospho-D-glycerate <=> 3-Phosphonooxypyruvate. 3-Phospho-D-glycerate + NAD+ <=> 3-Phosphonooxypyruvate + NADH + H+ (R01513, EC 1.1.1.95). Catalysed by D-3-phosphoglycerate dehydrogenase / 2-oxoglutarate reductase: serA (GUY17_03065).
* D-Fructose 6-phosphate <=> D-Erythrose 4-phosphate. D-Fructose 6-phosphate + Orthophosphate <=> Acetyl phosphate + D-Erythrose 4-phosphate + H2O (R00761, EC 4.1.2.22). Catalysed by xylulose-5-phosphate/fructose-6-phosphate phosphoketolase: GUY17_15540.
* D-Ribose 5-phosphate <=> 5-Phospho-alpha-D-ribose 1-diphosphate. ATP + D-Ribose 5-phosphate <=> AMP + 5-Phospho-alpha-D-ribose 1-diphosphate (R01049, EC 2.7.6.1). Catalysed by ribose-phosphate pyrophosphokinase: GUY17_16580.
* Glutaconyl-1-CoA <=> Crotonoyl-CoA. Glutaconyl-1-CoA <=> Crotonoyl-CoA + CO2 (R03028, EC 1.3.8.6, 7.2.4.5). Catalysed by carboxybiotin decarboxylase: GUY17_05730.
* L-Serine <=> O-Acetyl-L-serine. L-Serine + Acetyl-CoA <=> O-Acetyl-L-serine + CoA (R00586, EC 2.3.1.30). Catalysed by serine O-acetyltransferase: cysE (GUY17_07945).
* Hydrogen sulfide + O-Acetyl-L-serine <=> Acetate + L-Cysteine. O-Acetyl-L-serine + Hydrogen sulfide <=> L-Cysteine + Acetate (R00897, EC 2.5.1.47). Catalysed by cysteine synthase: GUY17_09855.
* L-Serine <=> 5,10-Methylenetetrahydromethanopterin. L-Serine + 5,6,7,8-Tetrahydromethanopterin <=> 5,10-Methylenetetrahydromethanopterin + Glycine + H2O (R09099, EC 2.1.2.1). Catalysed by glycine hydroxymethyltransferase: GUY17_05530.
* 2-Phospho-D-glycerate <=> 3-Phospho-D-glycerate (R01518, EC 5.4.2.12). Catalysed by 2,3-bisphosphoglycerate-independent phosphoglycerate mutase: GUY17_20740.
* alpha-D-Glucose 6-phosphate <=> beta-D-Fructose 6-phosphate (R02740, EC 5.3.1.9). Catalysed by glucose-6-phosphate isomerase: GUY17_15555.
* Homogentisate <=> 4-Maleylacetoacetate. Homogentisate + Oxygen <=> 4-Maleylacetoacetate (R02519, EC 1.13.11.5). Catalysed by homogentisate 1,2-dioxygenase: GUY17_12350.
* 4-Maleylacetoacetate <=> 4-Fumarylacetoacetate (R03181, EC 5.2.1.2). Catalysed by maleylacetoacetate isomerase: maiA (GUY17_13705).
* 4-Hydroxybenzoate <=> Phenol. 4-Hydroxybenzoate <=> Phenol + CO2 (R01238, EC 4.1.1.61). Catalysed by flavin prenyltransferase: GUY17_03390.
* Formate <=> CO2. Formate + NAD+ <=> H+ + CO2 + NADH (R00519, EC 1.17.1.9). Catalysed by formate dehydrogenase major subunit: GUY17_00300, GUY17_04330; formate dehydrogenase iron-sulfur subunit: GUY17_00305; formate dehydrogenase subunit gamma: GUY17_00310.
* S-(Hydroxymethyl)glutathione <=> S-Formylglutathione. S-(Hydroxymethyl)glutathione + NAD+ <=> S-Formylglutathione + NADH + H+ (R06983, EC 1.1.1.284). Catalysed by S-(hydroxymethyl)glutathione dehydrogenase / alcohol dehydrogenase: GUY17_21070.
* S-Formylglutathione <=> Formate. S-Formylglutathione + H2O <=> Formate + Glutathione (R00527, EC 3.1.2.12). Catalysed by S-formylglutathione hydrolase: fghA (GUY17_21065).
* D-Gluconic acid <=> 6-Phospho-D-gluconate. ATP + D-Gluconic acid <=> ADP + 6-Phospho-D-gluconate (R01737, EC 2.7.1.12). Catalysed by gluconokinase: GUY17_01680.
* L-Aspartate 4-semialdehyde <=> (2S,4S)-4-Hydroxy-2,3,4,5-tetrahydrodipicolinate. L-Aspartate 4-semialdehyde + Pyruvate <=> (2S,4S)-4-Hydroxy-2,3,4,5-tetrahydrodipicolinate + H2O (R10147, EC 4.3.3.7). Catalysed by 4-hydroxy-tetrahydrodipicolinate synthase: GUY17_09785.
* 3-Hydroxypimeloyl-CoA <=> 3-Oxopimeloyl-CoA. 3-Hydroxypimeloyl-CoA + NAD+ <=> 3-Oxopimeloyl-CoA + NADH + H+ (R05305, EC 1.1.1.35). Catalysed by 3-hydroxyacyl-CoA dehydrogenase / enoyl-CoA hydratase / 3-hydroxybutyryl-CoA epimerase: fadJ; 3-hydroxyacyl-CoA dehydrogenase / enoyl-CoA hydratase / 3-hydroxybutyryl-CoA epimerase / enoyl-CoA isomerase: fadB.
* 3-Oxopimeloyl-CoA <=> Glutaryl-CoA. 3-Oxopimeloyl-CoA + CoA <=> Glutaryl-CoA + Acetyl-CoA (R05586, EC 2.3.1.16). Catalysed by acetyl-CoA acyltransferase: fadA, GUY17_10870, fadI.
* Ammonia <=> L-Glutamine. ATP + L-Glutamate + Ammonia <=> ADP + Orthophosphate + L-Glutamine (R00253, EC 6.3.1.2). Catalysed by glutamine synthetase: GUY17_01720, GUY17_16090.
* Dimethyl sulfide <=> Dimethyl sulfoxide. Dimethyl sulfide + Menaquinone + H2O <=> Dimethyl sulfoxide + Menaquinol (R09501, EC 1.8.5.3). Catalysed by anaerobic dimethyl sulfoxide reductase subunit A: GUY17_19130; anaerobic dimethyl sulfoxide reductase subunit B: dmsB (GUY17_19125).
* Acrylic acid <=> Acrylamide. Acrylic acid + Ammonia <=> Acrylamide + H2O (R05551, EC 3.5.1.4). Catalysed by amidase: GUY17_04700.
* Acrylic acid <=> Propanoate (R13556, EC 1.3.-.-). Catalysed by acrylate reductase flavoprotein subunit: GUY17_20130; acrylate reductase cytochrome subunit: GUY17_20125.
* 3'-Phosphoadenylyl sulfate <=> Adenylyl sulfate. 3'-Phosphoadenylyl sulfate + H2O <=> Adenylyl sulfate + Orthophosphate (R00508, EC 3.1.3.7). Catalysed by 3'(2'), 5'-bisphosphate nucleotidase: cysQ (GUY17_00615), cysQ (GUY17_13765).
* O-Succinyl-L-homoserine + Hydrogen sulfide <=> L-Homocysteine + Succinate (R01288, EC 2.5.1.48). Catalysed by cystathionine gamma-synthase: metB (GUY17_18385).
* Thiosulfate <=> Sulfite. Thiosulfate + Cyanide ion <=> Sulfite + Thiocyanate (R01931, EC 2.8.1.1). Catalysed by thiosulfate/3-mercaptopyruvate sulfurtransferase: GUY17_16120; thiosulfate sulfurtransferase: glpE (GUY17_20370); thiosulfate sulfurtransferase: GUY17_14375.
* Thiosulfate <=> Hydrogen sulfide. Thiosulfate + Menaquinol <=> Sulfite + Hydrogen sulfide + Menaquinone (R10149, EC 1.8.5.5). Catalysed by thiosulfate reductase / polysulfide reductase chain A: phsA (GUY17_10470).
* D-Glucose 1-phosphate <=> UDP-glucose. UTP + D-Glucose 1-phosphate <=> Diphosphate + UDP-glucose (R00289, EC 2.7.7.9). Catalysed by UTP--glucose-1-phosphate uridylyltransferase: galU (GUY17_15095).
* UDP-glucose <=> UDP-glucuronate. UDP-glucose + H2O + 2 NAD+ <=> UDP-glucuronate + 2 NADH + 2 H+ (R00286, EC 1.1.1.22). Catalysed by UDPglucose 6-dehydrogenase: GUY17_15110.
* O-Phospho-L-serine <=> L-Serine. O-Phospho-L-serine + H2O <=> L-Serine + Orthophosphate (R00582, EC 3.1.3.3). Catalysed by phosphoserine phosphatase: serB (GUY17_05425).
* (R)-Lactate <=> Pyruvate. (R)-Lactate + NAD+ <=> Pyruvate + NADH + H+ (R00704, EC 1.1.1.28). Catalysed by D-lactate dehydrogenase: GUY17_02835.
* Ethanol <=> Acetaldehyde. Ethanol + NAD+ <=> Acetaldehyde + NADH + H+ (R00754, EC 1.1.1.1). Catalysed by S-(hydroxymethyl)glutathione dehydrogenase / alcohol dehydrogenase: GUY17_21070; acetaldehyde dehydrogenase / alcohol dehydrogenase: adhE; alcohol dehydrogenase: yiaY (GUY17_14945).
* D-Fructose 1-phosphate <=> Glycerone phosphate. D-Fructose 1-phosphate <=> Glycerone phosphate + D-Glyceraldehyde (R02568, EC 4.1.2.13). Catalysed by fructose-bisphosphate aldolase, class II: GUY17_17100.
* alpha-D-Glucose <=> beta-D-Glucose (R01602, EC 5.1.3.3). Catalysed by aldose 1-epimerase: GUY17_19060.
* D-Glucose 1-phosphate <=> alpha-D-Glucose 6-phosphate (R00959, EC 5.4.2.2). Catalysed by phosphoglucomutase: GUY17_10040.
* Butanal <=> Butanoyl-CoA. Butanal + CoA + NAD+ <=> Butanoyl-CoA + NADH + H+ (R01172, EC 1.2.1.10). Catalysed by acetaldehyde dehydrogenase / alcohol dehydrogenase: adhE.
* Butanoyl-CoA <=> Crotonoyl-CoA. Butanoyl-CoA + NAD+ <=> Crotonoyl-CoA + NADH + H+ (R01171, EC 1.3.1.44). Catalysed by enoyl-[acyl-carrier protein] reductase / trans-2-enoyl-CoA reductase (NAD+): GUY17_07155.
* Pyridoxamine <=> Pyridoxal. Pyridoxamine + H2O + Oxygen <=> Pyridoxal + Ammonia + Hydrogen peroxide (R01710, EC 1.4.3.5). Catalysed by pyridoxamine 5'-phosphate oxidase: pdxH (GUY17_08890).
* Pyridoxine <=> Pyridoxal. Pyridoxine + Oxygen <=> Pyridoxal + Hydrogen peroxide (R01711, EC 1.4.3.5). Catalysed by pyridoxamine 5'-phosphate oxidase: pdxH.
* L-Homoserine <=> O-Phospho-L-homoserine. ATP + L-Homoserine <=> ADP + O-Phospho-L-homoserine (R01771, EC 2.7.1.39). Catalysed by homoserine kinase: thrB (GUY17_15575).
* O-Phospho-L-homoserine <=> L-Threonine. O-Phospho-L-homoserine + H2O <=> L-Threonine + Orthophosphate (R01466, EC 4.2.3.1). Catalysed by threonine synthase: thrC (GUY17_15570).
* L-Threonine <=> Glycine. L-Threonine <=> Glycine + Acetaldehyde (R00751, EC 4.1.2.48). Catalysed by threonine aldolase: ltaE (GUY17_14960).
* L-Homoserine <=> L-Aspartate 4-semialdehyde. L-Homoserine + NAD+ <=> L-Aspartate 4-semialdehyde + NADH + H+ (R01773, EC 1.1.1.3). Catalysed by bifunctional aspartokinase / homoserine dehydrogenase 1: thrA; bifunctional aspartokinase / homoserine dehydrogenase 2: GUY17_18380.
* L-Homoserine <=> L-Aspartate 4-semialdehyde. L-Homoserine + NADP+ <=> L-Aspartate 4-semialdehyde + NADPH + H+ (R01775, EC 1.1.1.3). Catalysed by bifunctional aspartokinase / homoserine dehydrogenase 1: thrA; bifunctional aspartokinase / homoserine dehydrogenase 2: GUY17_18380.
* L-Homoserine <=> O-Succinyl-L-homoserine. Succinyl-CoA + L-Homoserine <=> CoA + O-Succinyl-L-homoserine (R01777, EC 2.3.1.46). Catalysed by homoserine O-succinyltransferase/O-acetyltransferase: metA (GUY17_13685).
* Trimethylamine N-oxide <=> Trimethylamine. Trimethylamine + 2 Ferricytochrome c + H2O <=> Trimethylamine N-oxide + 2 Ferrocytochrome c + 2 H+ (R02560, EC 1.7.2.3). Catalysed by trimethylamine-N-oxide reductase (cytochrome c): torA (GUY17_10435).
* N-Succinyl-LL-2,6-diaminoheptanedioate <=> LL-2,6-Diaminoheptanedioate. N-Succinyl-LL-2,6-diaminoheptanedioate + H2O <=> Succinate + LL-2,6-Diaminoheptanedioate (R02734, EC 3.5.1.18). Catalysed by succinyl-diaminopimelate desuccinylase: dapE (GUY17_09205).
* LL-2,6-Diaminoheptanedioate <=> meso-2,6-Diaminoheptanedioate (R02735, EC 5.1.1.7). Catalysed by diaminopimelate epimerase: dapF (GUY17_02455).
* meso-2,6-Diaminoheptanedioate <=> L-Lysine. meso-2,6-Diaminoheptanedioate <=> L-Lysine + CO2 (R00451, EC 4.1.1.20). Catalysed by diaminopimelate decarboxylase: lysA (GUY17_02450).
* 3-Hydroxy-3-(4-methylpent-3-en-1-yl)glutaryl-CoA <=> 7-Methyl-3-oxo-6-octenoyl-CoA. 3-Hydroxy-3-(4-methylpent-3-en-1-yl)glutaryl-CoA <=> 7-Methyl-3-oxo-6-octenoyl-CoA + Acetate (R08090, EC 4.1.3.4). Catalysed by hydroxymethylglutaryl-CoA lyase: GUY17_14655.
* 7-Methyl-3-oxo-6-octenoyl-CoA <=> 5-Methylhex-4-enoyl-CoA + Acetyl-CoA. 7-Methyl-3-oxo-6-octenoyl-CoA + CoA <=> 5-Methylhex-4-enoyl-CoA + Acetyl-CoA (R08091, EC 2.3.1.16). Catalysed by acetyl-CoA acyltransferase: fadA, GUY17_10870, fadI.
* (2E)-5-Methylhexa-2,4-dienoyl-CoA <=> 3-Hydroxy-5-methylhex-4-enoyl-CoA. (2E)-5-Methylhexa-2,4-dienoyl-CoA + H2O <=> 3-Hydroxy-5-methylhex-4-enoyl-CoA (R08093, EC 4.2.1.17). Catalysed by 3-hydroxyacyl-CoA dehydrogenase / enoyl-CoA hydratase / 3-hydroxybutyryl-CoA epimerase: fadJ; 3-hydroxyacyl-CoA dehydrogenase / enoyl-CoA hydratase / 3-hydroxybutyryl-CoA epimerase / enoyl-CoA isomerase: fadB.
* 3-Hydroxy-5-methylhex-4-enoyl-CoA <=> 5-Methyl-3-oxo-4-hexenoyl-CoA. 3-Hydroxy-5-methylhex-4-enoyl-CoA + NAD+ <=> 5-Methyl-3-oxo-4-hexenoyl-CoA + NADH + H+ (R08094, EC 1.1.1.35). Catalysed by 3-hydroxyacyl-CoA dehydrogenase / enoyl-CoA hydratase / 3-hydroxybutyryl-CoA epimerase: fadJ; 3-hydroxyacyl-CoA dehydrogenase / enoyl-CoA hydratase / 3-hydroxybutyryl-CoA epimerase / enoyl-CoA isomerase: fadB.
* 5-Methyl-3-oxo-4-hexenoyl-CoA <=> 3-Methylcrotonyl-CoA. 5-Methyl-3-oxo-4-hexenoyl-CoA + CoA <=> 3-Methylcrotonyl-CoA + Acetyl-CoA (R08095, EC 2.3.1.16). Catalysed by acetyl-CoA acyltransferase: fadA, GUY17_10870, fadI.
* O-Phospho-L-serine <=> 3-Phosphonooxypyruvate. O-Phospho-L-serine + 2-Oxoglutarate <=> 3-Phosphonooxypyruvate + L-Glutamate (R04173, EC 2.6.1.52). Catalysed by phosphoserine aminotransferase: serC (GUY17_11340).
* 2,3,4,5-Tetrahydrodipicolinate <=> (2S,4S)-4-Hydroxy-2,3,4,5-tetrahydrodipicolinate. 2,3,4,5-Tetrahydrodipicolinate + NAD+ + H2O <=> (2S,4S)-4-Hydroxy-2,3,4,5-tetrahydrodipicolinate + NADH + H+ (R04198, EC 1.17.1.8). Catalysed by 4-hydroxy-tetrahydrodipicolinate reductase: dapB (GUY17_05255).
* 2,3,4,5-Tetrahydrodipicolinate <=> (2S,4S)-4-Hydroxy-2,3,4,5-tetrahydrodipicolinate. 2,3,4,5-Tetrahydrodipicolinate + NADP+ + H2O <=> (2S,4S)-4-Hydroxy-2,3,4,5-tetrahydrodipicolinate + NADPH + H+ (R04199, EC 1.17.1.8). Catalysed by 4-hydroxy-tetrahydrodipicolinate reductase: dapB.
* Protoanemonin <=> cis-Acetylacrylate. Protoanemonin + H2O <=> cis-Acetylacrylate (R05510, EC 3.1.1.45). Catalysed by carboxymethylenebutenolidase: GUY17_02840, GUY17_10975.
* 2,3,4,5-Tetrahydrodipicolinate <=> N-Succinyl-2-L-amino-6-oxoheptanedioate. Succinyl-CoA + 2,3,4,5-Tetrahydrodipicolinate + H2O <=> CoA + N-Succinyl-2-L-amino-6-oxoheptanedioate (R04365, EC 2.3.1.117). Catalysed by 2,3,4,5-tetrahydropyridine-2,6-dicarboxylate N-succinyltransferase: dapD (GUY17_14050).
* N-Succinyl-LL-2,6-diaminoheptanedioate <=> N-Succinyl-2-L-amino-6-oxoheptanedioate. N-Succinyl-LL-2,6-diaminoheptanedioate + 2-Oxoglutarate <=> N-Succinyl-2-L-amino-6-oxoheptanedioate + L-Glutamate (R04475, EC 2.6.1.17). Catalysed by acetylornithine/N-succinyldiaminopimelate aminotransferase: GUY17_17575.
* cis-4-Carboxymethylenebut-2-en-4-olide <=> 2-Maleylacetate. cis-4-Carboxymethylenebut-2-en-4-olide + H2O <=> 2-Maleylacetate (R03893, EC 3.1.1.45). Catalysed by carboxymethylenebutenolidase: GUY17_02840, GUY17_10975.
* 1,2-Dichloroethane <=> 2-Chloroethanol. 1,2-Dichloroethane + H2O <=> 2-Chloroethanol + Hydrochloric acid (R05284, EC 3.8.1.5). Catalysed by haloalkane dehalogenase: GUY17_10835, GUY17_19110.
* Chloroacetic acid <=> Glycolate. Chloroacetic acid + H2O <=> Glycolate + Hydrochloric acid (R05287, EC 3.8.1.2). Catalysed by 2-haloacid dehalogenase: GUY17_11405, GUY17_20450.
* trans-1,3-Dichloropropene <=> trans-3-Chloro-2-propene-1-ol. trans-1,3-Dichloropropene + H2O <=> trans-3-Chloro-2-propene-1-ol + Hydrochloric acid (R05367, EC 3.8.1.5). Catalysed by haloalkane dehalogenase: GUY17_10835, GUY17_19110.
* trans-3-Chloro-2-propene-1-ol <=> trans-3-Chloroallyl aldehyde. trans-3-Chloro-2-propene-1-ol + NAD+ <=> trans-3-Chloroallyl aldehyde + NADH + H+ (R05233, EC 1.1.1.1). Catalysed by S-(hydroxymethyl)glutathione dehydrogenase / alcohol dehydrogenase: GUY17_21070; acetaldehyde dehydrogenase / alcohol dehydrogenase: adhE; alcohol dehydrogenase: yiaY.
* cis-1,3-Dichloropropene <=> cis-3-Chloro-2-propene-1-ol. cis-1,3-Dichloropropene + H2O <=> cis-3-Chloro-2-propene-1-ol + Hydrochloric acid (R05368, EC 3.8.1.5). Catalysed by haloalkane dehalogenase: GUY17_10835, GUY17_19110.
* cis-3-Chloro-2-propene-1-ol <=> cis-3-Chloroallyl aldehyde. cis-3-Chloro-2-propene-1-ol + NAD+ <=> cis-3-Chloroallyl aldehyde + NADH + H+ (R05234, EC 1.1.1.1). Catalysed by S-(hydroxymethyl)glutathione dehydrogenase / alcohol dehydrogenase: GUY17_21070; acetaldehyde dehydrogenase / alcohol dehydrogenase: adhE; alcohol dehydrogenase: yiaY.
* 1,3,4,6-Tetrachloro-1,4-cyclohexadiene <=> 2,4,5-Trichloro-2,5-cyclohexadiene-1-ol. 1,3,4,6-Tetrachloro-1,4-cyclohexadiene + H2O <=> 2,4,5-Trichloro-2,5-cyclohexadiene-1-ol + Hydrochloric acid (R05369, EC 3.8.1.5). Catalysed by haloalkane dehalogenase: GUY17_10835, GUY17_19110.
* 2,4,5-Trichloro-2,5-cyclohexadiene-1-ol <=> 2,5-Dichloro-2,5-cyclohexadiene-1,4-diol. 2,4,5-Trichloro-2,5-cyclohexadiene-1-ol + H2O <=> 2,5-Dichloro-2,5-cyclohexadiene-1,4-diol + Hydrochloric acid (R05370, EC 3.8.1.5). Catalysed by haloalkane dehalogenase: GUY17_10835, GUY17_19110.
* Benzoylacetyl-CoA <=> Benzoyl-CoA. Benzoylacetyl-CoA + CoA <=> Benzoyl-CoA + Acetyl-CoA (R05506, EC 2.3.1.16). Catalysed by acetyl-CoA acyltransferase: fadA, GUY17_10870, fadI.
* cis-2-Chloro-4-carboxymethylenebut-2-en-1,4-olide <=> 2-Chloromaleylacetate. cis-2-Chloro-4-carboxymethylenebut-2-en-1,4-olide + H2O <=> 2-Chloromaleylacetate (R05511, EC 3.1.1.45). Catalysed by carboxymethylenebutenolidase: GUY17_02840, GUY17_10975.
* trans-4-Carboxymethylenebut-2-en-4-olide <=> 2-Maleylacetate. trans-4-Carboxymethylenebut-2-en-4-olide + H2O <=> 2-Maleylacetate (R06838, EC 3.1.1.45). Catalysed by carboxymethylenebutenolidase: GUY17_02840, GUY17_10975.
* 2,5-Dichloro-carboxymethylenebut-2-en-4-olide <=> 2,5-Dichloro-4-oxohex-2-enedioate. 2,5-Dichloro-carboxymethylenebut-2-en-4-olide + H2O <=> 2,5-Dichloro-4-oxohex-2-enedioate (R06835, EC 3.1.1.45). Catalysed by carboxymethylenebutenolidase: GUY17_02840, GUY17_10975.
* 1-Hydroxymethylnaphthalene <=> 1-Naphthaldehyde. 1-Hydroxymethylnaphthalene + NAD+ <=> 1-Naphthaldehyde + NADH + H+ (R06917, EC 1.1.1.1). Catalysed by S-(hydroxymethyl)glutathione dehydrogenase / alcohol dehydrogenase: GUY17_21070; acetaldehyde dehydrogenase / alcohol dehydrogenase: adhE; alcohol dehydrogenase: yiaY.
* (2-Naphthyl)methanol <=> 2-Naphthaldehyde. (2-Naphthyl)methanol + NAD+ <=> 2-Naphthaldehyde + NADH + H+ (R06927, EC 1.1.1.1). Catalysed by S-(hydroxymethyl)glutathione dehydrogenase / alcohol dehydrogenase: GUY17_21070; acetaldehyde dehydrogenase / alcohol dehydrogenase: adhE; alcohol dehydrogenase: yiaY.
* 2-Phenylacetamide <=> Phenylacetic acid. 2-Phenylacetamide + H2O <=> Phenylacetic acid + Ammonia (R02540, EC 3.5.1.4). Catalysed by amidase: GUY17_04700.
* beta-1,2,3,4,5,6-Hexachlorocyclohexane <=> beta-2,3,4,5,6-Pentachlorocyclohexanol. beta-1,2,3,4,5,6-Hexachlorocyclohexane + H2O <=> beta-2,3,4,5,6-Pentachlorocyclohexanol + Hydrochloric acid (R07669, EC 3.8.1.5). Catalysed by haloalkane dehalogenase: GUY17_10835, GUY17_19110.
* beta-2,3,4,5,6-Pentachlorocyclohexanol <=> beta-2,3,5,6-Tetrachloro-1,4-cyclohexanediol. beta-2,3,4,5,6-Pentachlorocyclohexanol + H2O <=> beta-2,3,5,6-Tetrachloro-1,4-cyclohexanediol + Hydrochloric acid (R07670, EC 3.8.1.5). Catalysed by haloalkane dehalogenase: GUY17_10835, GUY17_19110.
* Benzamide <=> Benzoate. Benzamide + H2O <=> Benzoate + Ammonia (R05590, EC 3.5.1.4). Catalysed by amidase: GUY17_04700.
* Trinitrotoluene <=> 4-Hydroxylamino-2,6-dinitrotoluene. Trinitrotoluene + 2 NADPH + 2 H+ <=> 4-Hydroxylamino-2,6-dinitrotoluene + 2 NADP+ + H2O (R08014, EC 1.-.-.-). Catalysed by N-ethylmaleimide reductase: GUY17_05865, GUY17_09470, GUY17_11185.
* Trinitrotoluene <=> 4-Hydroxylamino-2,6-dinitrotoluene. Trinitrotoluene + 2 NADH + 2 H+ <=> 4-Hydroxylamino-2,6-dinitrotoluene + 2 NAD+ + H2O (R08017, EC 1.-.-.-). Catalysed by N-ethylmaleimide reductase: GUY17_05865, GUY17_09470, GUY17_11185.
* Trinitrotoluene <=> 2-Hydroxylamino-4,6-dinitrotoluene. Trinitrotoluene + 2 NADH + 2 H+ <=> 2-Hydroxylamino-4,6-dinitrotoluene + 2 NAD+ + H2O (R08042, EC 1.-.-.-). Catalysed by N-ethylmaleimide reductase: GUY17_05865, GUY17_09470, GUY17_11185.
* 5-Fluoromuconolactone <=> 2-Maleylacetate. 5-Fluoromuconolactone + H2O <=> 2-Maleylacetate + Hydrofluoric acid (R08120, EC 3.1.1.45). Catalysed by carboxymethylenebutenolidase: GUY17_02840, GUY17_10975.
* 4-Fluoromuconolactone <=> 2-Maleylacetate. 4-Fluoromuconolactone + H2O <=> 2-Maleylacetate + Hydrofluoric acid (R08121, EC 3.1.1.45). Catalysed by carboxymethylenebutenolidase: GUY17_02840, GUY17_10975.
* 2,3,5-Trichlorodienelactone <=> 2,3,5-Trichloromaleylacetate. 2,3,5-Trichlorodienelactone + H2O <=> 2,3,5-Trichloromaleylacetate (R09136, EC 3.1.1.45). Catalysed by carboxymethylenebutenolidase: GUY17_02840, GUY17_10975.
* 3-Chloro-2-methyldienelactone <=> 3-Chloro-2-methylmaleylacetate. 3-Chloro-2-methyldienelactone + H2O <=> 3-Chloro-2-methylmaleylacetate (R09220, EC 3.1.1.45). Catalysed by carboxymethylenebutenolidase: GUY17_02840, GUY17_10975.
* 2-Chloro-5-methyl-cis-dienelactone <=> 2-Chloro-5-methylmaleylacetate. 2-Chloro-5-methyl-cis-dienelactone + H2O <=> 2-Chloro-5-methylmaleylacetate (R09222, EC 3.1.1.45). Catalysed by carboxymethylenebutenolidase: GUY17_02840, GUY17_10975.
* 3,24-Dioxocholest-4-en-26-oyl-CoA <=> 3-Oxochol-4-en-24-oyl-CoA. 3,24-Dioxocholest-4-en-26-oyl-CoA + CoA <=> 3-Oxochol-4-en-24-oyl-CoA + Propanoyl-CoA (R13467, EC 2.3.1.16). Catalysed by acetyl-CoA acyltransferase: fadA, GUY17_10870, fadI.
* 3,22-Dioxochol-4-en-24-oyl-CoA <=> 3-Oxopregnene-20-carboxyl-CoA. 3,22-Dioxochol-4-en-24-oyl-CoA + CoA <=> 3-Oxopregnene-20-carboxyl-CoA + Acetyl-CoA (R13471, EC 2.3.1.16). Catalysed by acetyl-CoA acyltransferase: fadA, GUY17_10870, fadI.
* 3-[(3aS,4S,5R,7aS)-5-Hydroxy-7a-methyl-1-oxooctahydro-1H-inden-4-yl]-3-oxopropanoyl-CoA <=> (3aS,4S,5R,7aS)-5-Hydroxy-7a-methyl-1-oxooctahydro-1H-indene-4-carboxyl-CoA + Acetyl-CoA. 3-[(3aS,4S,5R,7aS)-5-Hydroxy-7a-methyl-1-oxooctahydro-1H-inden-4-yl]-3-oxopropanoyl-CoA + CoA <=> (3aS,4S,5R,7aS)-5-Hydroxy-7a-methyl-1-oxooctahydro-1H-indene-4-carboxyl-CoA + Acetyl-CoA (R13479, EC 2.3.1.16). Catalysed by acetyl-CoA acyltransferase: fadA, GUY17_10870, fadI.
* 9-Carboxy-6-methyl-3,7-dioxononanoyl-CoA <=> 7-Carboxy-4-methyl-5-oxoheptanoyl-CoA. 9-Carboxy-6-methyl-3,7-dioxononanoyl-CoA + CoA <=> 7-Carboxy-4-methyl-5-oxoheptanoyl-CoA + Acetyl-CoA (R13483, EC 2.3.1.16). Catalysed by acetyl-CoA acyltransferase: fadA, GUY17_10870, fadI.

Other genes on the map:
* torC (GUY17_10440): (GenBank) pentaheme c-type cytochrome TorC [K03532]
* torD (GUY17_10430): (GenBank) molecular chaperone TorD [K03533]
* fdx (GUY17_07980): (GenBank) ISC system 2Fe-2S type ferredoxin [K04755]
* GUY17_16460: cupin domain-containing protein [K26933; EC 4.2.99.25]

This pathway is Microbial metabolism in diverse environments - Shewanella sp. Arc9-LZ.
KEGG pathway shea01120

Modules complete in this genome:
* Pentose phosphate pathway (Pentose phosphate cycle) (M00004)
* Pentose phosphate pathway, oxidative phase, glucose-6P => ribulose-5P (M00006)
* Pentose phosphate pathway, non-oxidative phase, fructose-6P => ribose-5P (M00007)
* Entner-Doudoroff pathway, glucose-6P => glyceraldehyde-3P + pyruvate (M00008)
* Assimilatory sulfate reduction, sulfate => H2S (M00176)
* Dissimilatory nitrate reduction, nitrate => ammonia (M00530)
* Phosphate acetyltransferase-acetate kinase pathway, acetyl-CoA => acetate (M00579)
* CAM (Crassulacean acid metabolism), dark (M00168)
* Methylcitrate cycle (M00982)
